One subsystem of SRR9221937.asm1 (Gibbons-Lab/2021_microbiome_course_data), a genome-scale metabolic model of an organism or community that the file does not name: 4 reactions and 4 genes.
The model file names no subsystems; reactions are grouped by the subsystem or pathway that their identifiers have in BiGG, VMH, KEGG or MetaCyc, so a group may be only a fragment of its pathway.

- H+ + L-Tryptophan -> CO2 + Tryptamine cytosol in the cytosol. L-Tryptophan decarboxy-lyase (EC 4.1.1.28), no gene assigned. Rhea 30339, 30340; KEGG R00685; MetaNetX MNXR101250.
- H2O + O2 + Tryptamine cytosol -> Hydrogen peroxide + Indole 3 acetaldehyde + Ammonium in the cytosol. Tryptamine:oxygen oxidoreductase(deaminating)(flavin-containing) (EC 1.4.3.21, 1.4.3.22, 1.4.3.4, 1.4.3.5, 1.4.3.6, 1.5.3.17), encoded by k141_190_33. KEGG R02173; MetaNetX MNXR104952.
- H2O + Indole 3 acetaldehyde + NAD+ -> 2 H+ + Indole 3 acetate + NADH in the cytosol. Aldehyde dehydrogenase (indole-3-acetaldehyde, NAD) (EC 1.2.1.3), encoded by k141_155_39. Rhea 30867, 30868; KEGG R02678; MetaNetX MNXR95744.
- 2-Oxoglutarate + L-Tryptophan <-> L-Glutamate + Indolepyruvate in the cytosol. Tryptophan transaminase (EC 2.6.1.27), encoded by k141_208_33 or k141_273_57. Rhea 14093, 14094; KEGG R00684; MetaNetX MNXR104947.

Subsystem: Tryptophan metabolism